One subsystem of AGORA2 Bifidobacterium longum longum ATCC 55813, a genome-scale metabolic model of Bifidobacterium longum longum ATCC 55813, version 2.01: 8 reactions and 5 genes.

1. acyl-carrier protein synthase, EC 2.7.8.7
   apoprotein + CoA -> acyl carrier protein + H+ + adenosine 3,5-bismonophosphate(4-)  (cytosol)

2. 2 dehydropantoate 2 reductase, EC 1.1.1.169
   2-Dehydropantoate + H+ + NADPH <-> NADP+ + (R)-Pantoate  (cytosol)
   Genes: 548480.3.peg.1646 and 548480.3.peg.1648

3. Pantothenate Kinase, EC 2.7.1.33
   ATP + (R)-Pantothenate -> D-4-Phosphopantothenate + ADP + H+  (cytosol)
   Genes: 548480.3.243_9.peg

4. Phosphopantothenate-Cysteine Ligase, EC 6.3.2.-, 6.3.2.5
   D-4-Phosphopantothenate + ATP + L-cysteine -> N-((R)-4-Phosphopantothenoyl)-L-cysteine + AMP + H+ + Diphosphate  (cytosol)

5. Phosphopantothenoylcysteine Decarboxylase, EC 4.1.1.36
   N-((R)-4-Phosphopantothenoyl)-L-cysteine + H+ -> CO2 + Pantetheine 4-phosphate  (cytosol)

6. Phosphopantetheine Adenylyltransferase (Ec 2.7.7.3)
   ATP + H+ + Pantetheine 4-phosphate -> Dephospho-CoA + Diphosphate  (cytosol)
   Genes: 548480.3.1860_15.peg

7. Dephospho Coenzyme A Kinase, EC 2.7.1.24
   ATP + Dephospho-CoA -> ADP + CoA + H+  (cytosol)
   Genes: 548480.3.65_12.peg

8. ATP:Pantothenate 4-Phosphotransferase, EC 2.7.1.33
   ATP + pantetheine <-> ADP + H+ + Pantetheine 4-phosphate  (cytosol)
   Genes: 548480.3.243_9.peg

Subsystem: CoA synthesis